Pyruvate metabolism in Blautia nov ERR1022378
Subsystem of AGORA2 Blautia nov ERR1022378, a genome-scale metabolic model of Blautia nov ERR1022378, version 2.01. It holds 22 reactions and 28 genes.

- Aminoacetaldehyde + H2O + NAD+ ⇌ Glycine + 2 H+ + NADH in the cytosol. aldehyde dehydrogenase (aminoacetaldehyde, nad[c]) (EC 1.2.1.3), encoded by ERR1022378.contigs.RAST.CDS.1744 or ERR1022378.contigs.RAST.CDS.1473.
- Acetaldehyde + CoA + NAD+ ⇌ Acetyl-CoA + H+ + NADH in the cytosol. acetaldehyde dehydrogenase (acetylating) (EC 1.2.1.10), no gene assigned.
- Acetyl-CoA + Carboxybiotin-carboxyl-carrier protein → Holocarboxylase (biotin covalent bound to Lys residue of apoC) + Malonyl-CoA in the cytosol. Acetyl-CoA:carbon-dioxide ligase (ADP-forming) (EC 6.4.1.2), encoded by (ERR1022378.contigs.RAST.CDS.2071 or ERR1022378.contigs.RAST.CDS.2806) and (ERR1022378.contigs.RAST.CDS.842 or ERR1022378.contigs.RAST.CDS.2806 or ERR1022378.contigs.RAST.CDS.2071).
- Acetyl-CoA + CO2 + Reduced ferredoxin ⇌ CoA + Oxidized ferredoxin + H+ + Pyruvate in the cytosol. Pyruvate-flavodoxin oxidoreductase (EC 1.2.7.-) (EC 1.2.7.1), encoded by ERR1022378.contigs.RAST.CDS.1171.
- D-lactate + NAD+ ⇌ H+ + NADH + Pyruvate in the cytosol. D-Lactate Dehydrogenase (EC 1.1.1.28), encoded by ERR1022378.contigs.RAST.CDS.1980.
- CoA + Pyruvate → Acetyl-CoA + Formate in the cytosol. pyruvate formate lyase (EC 2.3.1.54), encoded by (ERR1022378.contigs.RAST.CDS.2065 or ERR1022378.contigs.RAST.CDS.1741) or (ERR1022378.contigs.RAST.CDS.1742 or ERR1022378.contigs.RAST.CDS.2064).
- Acetyl-CoA + phosphate ⇌ Acetyl phosphate + CoA in the cytosol. phosphotransacetylase (EC 2.3.1.8), encoded by ERR1022378.contigs.RAST.CDS.1952.
- Acetate + ATP ⇌ Acetyl phosphate + ADP in the cytosol. acetate kinase (EC 2.7.2.1), encoded by ERR1022378.contigs.RAST.CDS.1953.
- Acetyl phosphate + H2O → Acetate + H+ + phosphate in the cytosol. acylphosphatase (2) (EC 3.6.1.7), encoded by ERR1022378.contigs.RAST.CDS.802.
- CO2 + NADH + Succinyl-CoA → 2-Oxoglutarate + CoA + NAD+ in the cytosol. 2-Oxogluterate synthase (EC 1.2.4.2, 1.8.1.4, 2.3.1.61), encoded by ERR1022378.contigs.RAST.CDS.3537.
- D-Glyceraldehyde + H+ + NADH ⇌ Glycerol + NAD+ in the cytosol. alcohol dehydrogenase (glycerol) (EC 1.1.1.1), encoded by ERR1022378.contigs.RAST.CDS.3226 or ERR1022378.contigs.RAST.CDS.1745 or ERR1022378.contigs.RAST.CDS.665.
- butanol + NAD+ ⇌ Butanal + H+ + NADH in the cytosol. alcohol dehydrogenase (butanol) (EC 1.1.1.-), encoded by unknown gene and (ERR1022378.contigs.RAST.CDS.1659 or ERR1022378.contigs.RAST.CDS.23).
- glycerone + Phosphoenolpyruvate → Dihydroxyacetone phosphate + Pyruvate in the cytosol. Dihydroxyacetone phosphotransferase (EC 2.7.1.121), encoded by ERR1022378.contigs.RAST.CDS.1481 or ERR1022378.contigs.RAST.CDS.1482.
- Dihydroxyacetone phosphate → methylglyoxal + phosphate in the cytosol. Methylglyoxal Synthase (EC 4.2.3.3), encoded by ERR1022378.contigs.RAST.CDS.2978.
- Reduced glutathione + methylglyoxal → (R)-S-lactoylglutathionate(1-) in the cytosol. Lactoylglutathione Lyase (EC 4.4.1.5), encoded by ERR1022378.contigs.RAST.CDS.1636 or ERR1022378.contigs.RAST.CDS.14.
- H2O + (R)-S-lactoylglutathionate(1-) → Reduced glutathione + H+ + D-lactate in the cytosol. Hydroxyacylglutathione Hydrolase (EC 3.1.2.6), encoded by ERR1022378.contigs.RAST.CDS.2533.
- 2 Ferricytochrome c + D-lactate → 2 Ferrocytochrome C + 2 H+ + Pyruvate in the cytosol. D-Lactate dehydrogenase irreversible (EC 1.1.2.4, 1.1.2.5), encoded by ERR1022378.contigs.RAST.CDS.1980.
- D-lactate + Ubiquinone-8 → Pyruvate + Ubiquinol-8 in the cytosol. D-lactate dehydrogenase (EC 1.1.2.4), encoded by ERR1022378.contigs.RAST.CDS.1980.
- 2 Ferricytochrome c + L-lactate → 2 Ferrocytochrome C + 2 H+ + Pyruvate in the cytosol. L-Lactate dehydrogenase, irreversible, encoded by ERR1022378.contigs.RAST.CDS.2053.
- L-lactate + Ubiquinone-8 → Pyruvate + Ubiquinol-8 in the cytosol. L-Lactate dehydrogenase (ubiquinone) (EC 1.1.2.3), encoded by ERR1022378.contigs.RAST.CDS.2053.
- L-lactate + Menaquinone 8 → Menaquinol 8 + Pyruvate in the cytosol. L-Lactate dehydrogenase (menaquinone) (EC 1.1.2.3), encoded by ERR1022378.contigs.RAST.CDS.2053.
- L-malate + NADP+ → CO2 + NADPH + Pyruvate in the cytosol. Malic Enzyme (NADP) (EC 1.1.1.40), encoded by ERR1022378.contigs.RAST.CDS.2309.